C4GEM_v3 (hageman/DigiGEM): Pantothenate and CoA biosynthesis
Organism: an organism or community that the file does not name
12 reactions.

reaction | equation | compartment | EC | gene rule | PMID
R00006_c: acetolactate synthase, chloroplast / acetohydroxy-acid synthase (ALS) | 2 Pyruvate => 2-Acetolactate + CO2 | cytosol | 2.2.1.6 | - | -
R03051_c: ketol-acid reductoisomerase | 2-Acetolactate + H+ + NADPH => 2,3-Dihydroxy-3-methylbutanoate + NADP+ | cytosol | 1.1.1.86 | - | -
R01209_c: dehydratase family | 2,3-Dihydroxy-3-methylbutanoate => 3-Methyl-2-oxobutanoic acid + H2O | cytosol | 4.2.1.9 | - | -
R01214_c: branched-chain amino acid aminotransferase 1 / branched-chain amino acid transaminase 1 (BCAT1) | 2-Oxoglutarate + L-Valine <=> 3-Methyl-2-oxobutanoic acid + L-Glutamate | cytosol | - | - | -
R01226_c: ketopantoate hydroxymethyltransferase family protein | 3-Methyl-2-oxobutanoic acid + 5,10-Methylenetetrahydrofolate + H2O => 2-Dehydropantoate + Tetrahydrofolate | cytosol | - | - | -
R00103_c: NAD+ phosphohydrolase | H2O + NAD+ => AMP + Nicotinamide D-ribonucleotide | cytosol | - | - | -
R00130_c: dephospho-CoA kinase family | ATP + Dephospho-CoA => ADP + CoA | cytosol | - | - | -
R00978_c: 5,6-Dihydrouracil:NADP+ oxidoreductase | 5,6-Dihydrouracil + NADP+ <=> H+ + NADPH + Uracil | cytosol | - | - | -
R02269_c: dihydropyrimidinase | 5,6-Dihydrouracil + H2O <=> 3-Ureidopropionate | cytosol | 3.5.2.2 | - | -
R00905_c: beta-ureidopropionase | 3-Ureidopropionate + H2O <=> CO2 + NH3 + beta-Alanine | cytosol | 3.5.1.6 | - | -
R02473_c: pantoate-beta-alanine ligase | (R)-Pantoate + ATP + beta-Alanine => AMP + Pantothenate + Pyrophosphate | cytosol | 6.3.2.1 | - | -
R03269_c: halotolerance protein (HAL3A) | (R)-4'-Phosphopantothenoyl-L-cysteine => CO2 + Pantetheine 4'-phosphate | cytosol | 4.1.1.36 | - | -